Pathway: Biosynthesis of secondary metabolites - Latilactobacillus curvatus
KEGG pathway lcv01110
Organism: Latilactobacillus curvatus (Prokaryotes > Bacteria > Bacilli > Latilactobacillus)
Genes are placed on KEGG's reference pathway by orthology. The organism may not use every step.
Class: Pathway map

dTDP-L-Rha biosynthesis, Glc-1P => dTDP-L-Rha (module M00793, complete in this genome)
(1) D-Glucose 1-phosphate <=> dTDP-glucose. dTTP + D-Glucose 1-phosphate <=> Diphosphate + dTDP-glucose (R02328, EC 2.7.7.24). Catalysed by glucose-1-phosphate thymidylyltransferase: FBA2_07950.
(2) dTDP-glucose <=> dTDP-4-oxo-6-deoxy-D-glucose. dTDP-glucose <=> dTDP-4-oxo-6-deoxy-D-glucose + H2O (R06513, EC 4.2.1.46). Catalysed by dTDP-glucose 4,6-dehydratase: FBA2_07940, FBA2_08305.
(3) dTDP-4-oxo-6-deoxy-D-glucose <=> dTDP-4-dehydro-beta-L-rhamnose (R06514, EC 5.1.3.13). Catalysed by dTDP-4-dehydrorhamnose 3,5-epimerase: FBA2_07945.
(4) dTDP-4-dehydro-beta-L-rhamnose <=> dTDP-L-rhamnose. dTDP-L-rhamnose + NADP+ <=> dTDP-4-dehydro-beta-L-rhamnose + NADPH + H+ (R02777, EC 1.1.1.133). Catalysed by dTDP-4-dehydrorhamnose reductase: FBA2_07910.

C10-C20 isoprenoid biosynthesis, bacteria (module M00364, complete in this genome)
(1) Dimethylallyl diphosphate + Isopentenyl diphosphate <=> Geranyl diphosphate. Dimethylallyl diphosphate + Isopentenyl diphosphate <=> Diphosphate + Geranyl diphosphate (R01658, EC 2.5.1.1). Catalysed by geranylgeranyl diphosphate synthase, type II: FBA2_03490.
(2) Geranyl diphosphate + Isopentenyl diphosphate <=> trans,trans-Farnesyl diphosphate. Geranyl diphosphate + Isopentenyl diphosphate <=> Diphosphate + trans,trans-Farnesyl diphosphate (R02003, EC 2.5.1.10). Catalysed by geranylgeranyl diphosphate synthase, type II: FBA2_03490.
(3) trans,trans-Farnesyl diphosphate + Isopentenyl diphosphate <=> Geranylgeranyl diphosphate. trans,trans-Farnesyl diphosphate + Isopentenyl diphosphate <=> Diphosphate + Geranylgeranyl diphosphate (R02061, EC 2.5.1.29). Catalysed by geranylgeranyl diphosphate synthase, type II: FBA2_03490.

C5 isoprenoid biosynthesis, mevalonate pathway (module M00095, partly present)
(1) Acetyl-CoA <=> Acetoacetyl-CoA. 2 Acetyl-CoA <=> CoA + Acetoacetyl-CoA (R00238, EC 2.3.1.9). Catalysed by acetyl-CoA C-acetyltransferase: FBA2_07450.
(2) Acetoacetyl-CoA + Acetyl-CoA <=> (S)-3-Hydroxy-3-methylglutaryl-CoA. (S)-3-Hydroxy-3-methylglutaryl-CoA + CoA <=> Acetyl-CoA + H2O + Acetoacetyl-CoA (R01978, EC 2.3.3.10). Catalysed by hydroxymethylglutaryl-CoA synthase: FBA2_07440.
(3) (S)-3-Hydroxy-3-methylglutaryl-CoA <=> (R)-Mevalonate. Reaction R02082. No gene is listed for this step.
(4) (R)-Mevalonate <=> (R)-5-Phosphomevalonate. ATP + (R)-Mevalonate <=> ADP + (R)-5-Phosphomevalonate (R02245, EC 2.7.1.36). Catalysed by mevalonate kinase: FBA2_05085.
(5) (R)-5-Phosphomevalonate <=> (R)-5-Diphosphomevalonate. ATP + (R)-5-Phosphomevalonate <=> ADP + (R)-5-Diphosphomevalonate (R03245, EC 2.7.4.2). Catalysed by phosphomevalonate kinase: FBA2_05095.
(6) (R)-5-Diphosphomevalonate <=> Isopentenyl diphosphate. ATP + (R)-5-Diphosphomevalonate <=> ADP + Orthophosphate + Isopentenyl diphosphate + CO2 (R01121, EC 4.1.1.33). Catalysed by diphosphomevalonate decarboxylase: FBA2_05090.
(7) Isopentenyl diphosphate <=> Dimethylallyl diphosphate (R01123, EC 5.3.3.2). Catalysed by isopentenyl-diphosphate Delta-isomerase: FBA2_05100.

Further reactions
* (S)-3-Hydroxy-3-methylglutaryl-CoA <=> (R)-Mevalonate. (R)-Mevalonate + CoA + 2 NAD+ <=> (S)-3-Hydroxy-3-methylglutaryl-CoA + 2 NADH + 2 H+ (R02081, EC 1.1.1.88). Catalysed by hydroxymethylglutaryl-CoA reductase: FBA2_07445.
* Pyruvate <=> (S)-2-Acetolactate. (S)-2-Acetolactate + CO2 <=> 2 Pyruvate (R00226, EC 2.2.1.6). Catalysed by acetolactate synthase I/II/III large subunit: FBA2_04715.
* 2-Oxobutanoate <=> (S)-2-Aceto-2-hydroxybutanoate. Pyruvate + 2-Oxobutanoate <=> (S)-2-Aceto-2-hydroxybutanoate + CO2 (R08648, EC 2.2.1.6). Catalysed by acetolactate synthase I/II/III large subunit: FBA2_04715.
* Coproporphyrinogen III <=> Protoporphyrinogen IX. Coproporphyrinogen III + 2 S-Adenosyl-L-methionine <=> Protoporphyrinogen IX + 2 CO2 + 2 L-Methionine + 2 5'-Deoxyadenosine (R06895, EC 1.3.98.3). Catalysed by oxygen-independent coproporphyrinogen III oxidase: FBA2_06220.
* 2-Phosphoglycolate <=> Glycolate. 2-Phosphoglycolate + H2O <=> Glycolate + Orthophosphate (R01334, EC 3.1.3.18). Catalysed by phosphoglycolate phosphatase: FBA2_00410.
* Hydrogen peroxide <=> Oxygen. 2 Hydrogen peroxide <=> Oxygen + 2 H2O (R00009, EC 1.11.1.6). Catalysed by catalase: FBA2_01015.
* Glycine <=> L-Serine. 5,10-Methylenetetrahydrofolate + Glycine + H2O <=> Tetrahydrofolate + L-Serine (R00945, EC 2.1.2.1). Catalysed by glycine hydroxymethyltransferase: glyA (FBA2_05785).
* Glycine <=> Ammonia. Glycine + Tetrahydrofolate + NAD+ <=> 5,10-Methylenetetrahydrofolate + Ammonia + CO2 + NADH + H+ (R01221, EC 1.4.1.27). Catalysed by dihydrolipoyl dehydrogenase: FBA2_04225.
* 5-Amino-6-(5'-phospho-D-ribitylamino)uracil <=> 5-Amino-6-(1-D-ribitylamino)uracil. 5-Amino-6-(5'-phospho-D-ribitylamino)uracil + H2O <=> 5-Amino-6-(1-D-ribitylamino)uracil + Orthophosphate (R07280, EC 3.1.3.104). Catalysed by 5-amino-6-(5-phospho-D-ribitylamino)uracil phosphatase: FBA2_05140.
* Riboflavin <=> FMN. ATP + Riboflavin <=> ADP + FMN (R00549, EC 2.7.1.26). Catalysed by riboflavin kinase / FMN adenylyltransferase: FBA2_06225.
* FMN <=> FAD. ATP + FMN <=> Diphosphate + FAD (R00161, EC 2.7.7.2). Catalysed by riboflavin kinase / FMN adenylyltransferase: FBA2_06225.
* 1,4-Dihydroxy-2-naphthoate + all-trans-Polyprenyl diphosphate <=> Demethylmenaquinol. all-trans-Polyprenyl diphosphate + 1,4-Dihydroxy-2-naphthoate <=> Demethylmenaquinol + Diphosphate + CO2 (R10757, EC 2.5.1.74). Catalysed by 1,4-dihydroxy-2-naphthoate polyprenyltransferase: FBA2_01755, FBA2_08585.
* D-Fructose 6-phosphate <=> D-Mannose 6-phosphate. D-Mannose 6-phosphate <=> D-Fructose 6-phosphate (R00772, EC 5.3.1.8). Catalysed by mannose-6-phosphate isomerase: FBA2_05830.
* 4-(Cytidine 5'-diphospho)-2-C-methyl-D-erythritol <=> 2-Phospho-4-(cytidine 5'-diphospho)-2-C-methyl-D-erythritol. 4-(Cytidine 5'-diphospho)-2-C-methyl-D-erythritol + ATP <=> 2-Phospho-4-(cytidine 5'-diphospho)-2-C-methyl-D-erythritol + ADP (R05634, EC 2.7.1.148). Catalysed by 4-diphosphocytidyl-2-C-methyl-D-erythritol kinase: FBA2_08330.
* Anthraniloyl-CoA <=> 2-Methylquinolin-4-ol. Anthraniloyl-CoA + 2 Malonyl-CoA <=> 2-Methylquinolin-4-ol + 3 CO2 + 3 CoA (R12049, EC 2.3.1.-). Catalysed by acyl carrier protein: FBA2_03600, FBA2_05605.
* L-Methionine <=> S-Adenosyl-L-methionine. Orthophosphate + Diphosphate + S-Adenosyl-L-methionine <=> ATP + L-Methionine + H2O (R00177, EC 2.5.1.6). Catalysed by S-adenosylmethionine synthetase: FBA2_02610.
* Phosphoenolpyruvate + D-Erythrose 4-phosphate <=> 2-Dehydro-3-deoxy-D-arabino-heptonate 7-phosphate. Phosphoenolpyruvate + D-Erythrose 4-phosphate + H2O <=> 2-Dehydro-3-deoxy-D-arabino-heptonate 7-phosphate + Orthophosphate (R01826, EC 2.5.1.54). Catalysed by 3-deoxy-7-phosphoheptulonate synthase: FBA2_05195.
* 2-Dehydro-3-deoxy-D-arabino-heptonate 7-phosphate <=> 3-Dehydroquinate. 2-Dehydro-3-deoxy-D-arabino-heptonate 7-phosphate <=> 3-Dehydroquinate + Orthophosphate (R03083, EC 4.2.3.4). Catalysed by 3-dehydroquinate synthase: FBA2_05190.
* 3-Dehydroquinate <=> 3-Dehydroshikimate. 3-Dehydroquinate <=> 3-Dehydroshikimate + H2O (R03084, EC 4.2.1.10). Catalysed by 3-dehydroquinate dehydratase I: FBA2_05230.
* Shikimate <=> Shikimate 3-phosphate. ATP + Shikimate <=> ADP + Shikimate 3-phosphate (R02412, EC 2.7.1.71). Catalysed by shikimate kinase: FBA2_05185.
* Ammonia <=> L-Glutamine. ATP + L-Glutamate + Ammonia <=> ADP + Orthophosphate + L-Glutamine (R00253, EC 6.3.1.2). Catalysed by glutamine synthetase: FBA2_06690.
* L-Glutamine <=> Carbamoyl phosphate. 2 ATP + L-Glutamine + HCO3- + H2O <=> 2 ADP + Orthophosphate + L-Glutamate + Carbamoyl phosphate (R00575, EC 6.3.5.5). Catalysed by carbamoyl-phosphate synthase large subunit: FBA2_04860; carbamoyl-phosphate synthase small subunit: FBA2_04865.
* 2-Dehydropantoate <=> (R)-Pantoate. (R)-Pantoate + NADP+ <=> 2-Dehydropantoate + NADPH + H+ (R02472, EC 1.1.1.169). Catalysed by 2-dehydropantoate 2-reductase: FBA2_00290.
* Chorismate <=> Prephenate (R01715, EC 5.4.99.5). Catalysed by chorismate mutase: FBA2_08385.
* L-Glutamate + L-Cysteine => gamma-L-Glutamyl-L-cysteine. ATP + L-Glutamate + L-Cysteine <=> ADP + Orthophosphate + gamma-L-Glutamyl-L-cysteine (R00894, EC 6.3.2.2). Catalysed by glutamate---cysteine ligase: FBA2_05460.
* trans,trans-Farnesyl diphosphate <=> di-trans,poly-cis-Undecaprenyl diphosphate. trans,trans-Farnesyl diphosphate + 8 Isopentenyl diphosphate <=> di-trans,poly-cis-Undecaprenyl diphosphate + 8 Diphosphate (R06447, EC 2.5.1.31). Catalysed by undecaprenyl diphosphate synthase: FBA2_06345.
* Acyl-carrier protein + Malonyl-CoA <=> Malonyl-[acyl-carrier protein]. Malonyl-CoA + Acyl-carrier protein <=> CoA + Malonyl-[acyl-carrier protein] (R01626, EC 2.3.1.39). Catalysed by [acyl-carrier-protein] S-malonyltransferase: FBA2_05600.
* Acetyl-CoA <=> Malonyl-CoA. ATP + Acetyl-CoA + HCO3- <=> ADP + Orthophosphate + Malonyl-CoA (R00742, EC 6.4.1.2). Catalysed by acetyl-CoA carboxylase, biotin carboxylase subunit: FBA2_05575; acetyl-CoA carboxylase carboxyl transferase subunit alpha: FBA2_05565; acetyl-CoA carboxylase carboxyl transferase subunit beta: FBA2_05570; acetyl-CoA carboxylase biotin carboxyl carrier protein: FBA2_05585.
* Malonyl-CoA <=> Dodecanoyl-[acyl-carrier protein]. Malonyl-CoA + Acetyl-CoA <=> Dodecanoyl-[acyl-carrier protein] (R11671). Catalysed by 3-oxoacyl-[acyl-carrier protein] reductase: FBA2_02505, FBA2_02680, FBA2_05595; enoyl-[acyl-carrier protein] reductase I: FBA2_05560; [acyl-carrier-protein] S-malonyltransferase: FBA2_05600.
* Phosphoenolpyruvate + Glycerone <=> Pyruvate + Glycerone phosphate (R01012, EC 2.7.1.121). Catalysed by phosphoenolpyruvate---glycerone phosphotransferase subunit DhaK: FBA2_08320.
* Pyruvate <=> Phosphoenolpyruvate. ATP + Pyruvate <=> ADP + Phosphoenolpyruvate (R00200, EC 2.7.1.40). Catalysed by pyruvate kinase: FBA2_04495.
* Pyruvate <=> Acetyl-CoA. Pyruvate + CoA + NAD+ <=> Acetyl-CoA + CO2 + NADH + H+ (R00209, EC 1.2.1.104). Catalysed by pyruvate dehydrogenase E1 component subunit alpha: FBA2_04210; pyruvate dehydrogenase E1 component subunit beta: FBA2_04215; dihydrolipoyl dehydrogenase: FBA2_04225; pyruvate dehydrogenase E2 component (dihydrolipoyllysine-residue acetyltransferase): FBA2_04220.
* Dimethylallyl diphosphate <=> tRNA containing 6-isopentenyladenosine. Dimethylallyl diphosphate + tRNA adenine <=> Diphosphate + tRNA containing 6-isopentenyladenosine (R01122, EC 2.5.1.75). Catalysed by tRNA dimethylallyltransferase: FBA2_06715.
* Menaquinone <=> Menaquinol. Menaquinone + H+ + NADH <=> Menaquinol + NAD+ (R02964, EC 1.6.5.2). Catalysed by NAD(P)H dehydrogenase (quinone): FBA2_04675.
* Phylloquinol <=> Phylloquinone. Phylloquinone + NADH + H+ <=> Phylloquinol + NAD+ (R03816, EC 1.6.5.2). Catalysed by NAD(P)H dehydrogenase (quinone): FBA2_04675.
* (S)-2-Acetolactate <=> (R)-Acetoin. (S)-2-Acetolactate <=> (R)-Acetoin + CO2 (R02948, EC 4.1.1.5). Catalysed by acetolactate decarboxylase: FBA2_04720.
* 2-Oxoglutarate <=> Succinyl-CoA. 2-Oxoglutarate + CoA + NAD+ <=> Succinyl-CoA + CO2 + NADH + H+ (R08549, EC 1.2.1.105). Catalysed by dihydrolipoyl dehydrogenase: FBA2_04225.
* 3-Phospho-D-glycerate <=> 3-Phospho-D-glyceroyl phosphate. ATP + 3-Phospho-D-glycerate <=> ADP + 3-Phospho-D-glyceroyl phosphate (R01512, EC 2.7.2.3). Catalysed by phosphoglycerate kinase: FBA2_03175.
* L-Serine <=> Pyruvate. L-Serine <=> Pyruvate + Ammonia (R00220, EC 4.3.1.17). Catalysed by L-serine dehydratase: FBA2_08665, FBA2_08670.
* 2-Phospho-D-glycerate <=> Phosphoenolpyruvate. 2-Phospho-D-glycerate <=> Phosphoenolpyruvate + H2O (R00658, EC 4.2.1.11). Catalysed by enolase 1/2/3: FBA2_03185.
* 2-Phospho-D-glycerate <=> 3-Phospho-D-glycerate (R01518, EC 5.4.2.11). Catalysed by 2,3-bisphosphoglycerate-dependent phosphoglycerate mutase: FBA2_00630, gpmA (FBA2_01275).
* Ammonia <=> L-Glutamine. L-Glutamine + H2O <=> L-Glutamate + Ammonia (R00256, EC 3.5.1.2, 6.3.5.5). Catalysed by carbamoyl-phosphate synthase large subunit: FBA2_04860; carbamoyl-phosphate synthase small subunit: FBA2_04865; phosphoribosylformylglycinamidine synthase subunit PurQ / glutaminase: FBA2_03395.
* L-Proline <=> (S)-1-Pyrroline-5-carboxylate. L-Proline + NAD+ <=> (S)-1-Pyrroline-5-carboxylate + NADH + H+ (R01248, EC 1.5.1.2). Catalysed by pyrroline-5-carboxylate reductase: FBA2_08010.
* L-Proline <=> (S)-1-Pyrroline-5-carboxylate. L-Proline + NADP+ <=> (S)-1-Pyrroline-5-carboxylate + NADPH + H+ (R01251, EC 1.5.1.2). Catalysed by pyrroline-5-carboxylate reductase: FBA2_08010.
* ATP + Glycerol <=> ADP + sn-Glycerol 3-phosphate (R00847, EC 2.7.1.30). Catalysed by glycerol kinase: FBA2_03355.
* Phosphatidate <=> CDP-diacylglycerol. CTP + Phosphatidate <=> Diphosphate + CDP-diacylglycerol (R01799, EC 2.7.7.41). Catalysed by phosphatidate cytidylyltransferase: FBA2_06340.
* Phosphatidate <=> 1-Acyl-sn-glycerol 3-phosphate. Phosphatidate + CoA <=> 1-Acyl-sn-glycerol 3-phosphate + Acyl-CoA (R02241, EC 2.3.1.51). Catalysed by 1-acyl-sn-glycerol-3-phosphate acyltransferase: FBA2_06390.
* 1,2-Diacyl-sn-glycerol <=> Phosphatidate. ATP + 1,2-Diacyl-sn-glycerol <=> ADP + Phosphatidate (R02240, EC 2.7.1.107). Catalysed by diacylglycerol kinase (ATP): FBA2_07750.
* sn-Glycerol 3-phosphate <=> Glycerone phosphate. sn-Glycerol 3-phosphate + NAD+ <=> Glycerone phosphate + NADH + H+ (R00842, EC 1.1.1.94). Catalysed by glycerol-3-phosphate dehydrogenase (NAD(P)+): FBA2_02835.
* sn-Glycerol 3-phosphate <=> Glycerone phosphate. sn-Glycerol 3-phosphate + NADP+ <=> Glycerone phosphate + NADPH + H+ (R00844, EC 1.1.1.94). Catalysed by glycerol-3-phosphate dehydrogenase (NAD(P)+): FBA2_02835.
* sn-Glycerol 3-phosphate <=> Glycerone phosphate. sn-Glycerol 3-phosphate + Oxygen <=> Glycerone phosphate + Hydrogen peroxide (R00846, EC 1.1.3.21). Catalysed by alpha-glycerophosphate oxidase: FBA2_03360.
* sn-Glycerol 3-phosphate <=> 1-Acyl-sn-glycerol 3-phosphate. Acyl phosphate + sn-Glycerol 3-phosphate <=> 1-Acyl-sn-glycerol 3-phosphate + Orthophosphate (R12241, EC 2.3.1.275). Catalysed by acyl phosphate:glycerol-3-phosphate acyltransferase: FBA2_04740.
* D-Ribulose 5-phosphate <=> D-Xylulose 5-phosphate (R01529, EC 5.1.3.1). Catalysed by ribulose-phosphate 3-epimerase: FBA2_03565.
* D-Fructose 6-phosphate <=> D-Fructose 1,6-bisphosphate. ATP + D-Fructose 6-phosphate <=> ADP + D-Fructose 1,6-bisphosphate (R00756, EC 2.7.1.11). Catalysed by 6-phosphofructokinase 1: FBA2_04490.
* D-Fructose 1,6-bisphosphate <=> Glycerone phosphate + D-Glyceraldehyde 3-phosphate (R01068, EC 4.1.2.13). Catalysed by fructose-bisphosphate aldolase, class II: FBA2_07665.
* D-Glyceraldehyde 3-phosphate <=> Glycerone phosphate (R01015, EC 5.3.1.1). Catalysed by triosephosphate isomerase (TIM): FBA2_03180.
* D-Glyceraldehyde 3-phosphate <=> 3-Phospho-D-glyceroyl phosphate. D-Glyceraldehyde 3-phosphate + Orthophosphate + NAD+ <=> 3-Phospho-D-glyceroyl phosphate + NADH + H+ (R01061, EC 1.2.1.12). Catalysed by glyceraldehyde 3-phosphate dehydrogenase (phosphorylating): FBA2_03170.
* D-Ribose 5-phosphate <=> 5-Phospho-alpha-D-ribose 1-diphosphate. ATP + D-Ribose 5-phosphate <=> AMP + 5-Phospho-alpha-D-ribose 1-diphosphate (R01049, EC 2.7.6.1). Catalysed by ribose-phosphate pyrophosphokinase: FBA2_08280.
* D-Ribose 5-phosphate <=> D-Ribulose 5-phosphate (R01056, EC 5.3.1.6). Catalysed by ribose 5-phosphate isomerase A: FBA2_01795.
* D-Fructose 6-phosphate <=> D-Fructose 1,6-bisphosphate. D-Fructose 1,6-bisphosphate + H2O <=> D-Fructose 6-phosphate + Orthophosphate (R00762, EC 3.1.3.11). Catalysed by fructose-1,6-bisphosphatase III: FBA2_09085.
* 2-Oxoadipate <=> Glutaryl-CoA. 2-Oxoadipate + CoA + NAD+ <=> Glutaryl-CoA + CO2 + NADH + H+ (R01933, EC 1.2.1.-). Catalysed by dihydrolipoyl dehydrogenase: FBA2_04225.
* D-Glucose 1-phosphate <=> alpha-D-Glucose 6-phosphate (R00959, EC 5.4.2.2). Catalysed by phosphoglucomutase: FBA2_02850.
* alpha-D-Glucose 6-phosphate <=> beta-D-Glucose 6-phosphate (R02739, EC 5.3.1.9). Catalysed by glucose-6-phosphate isomerase: pgi (FBA2_06015).
* beta-D-Glucose 6-phosphate <=> D-Glucono-1,5-lactone 6-phosphate. beta-D-Glucose 6-phosphate + NADP+ <=> D-Glucono-1,5-lactone 6-phosphate + NADPH + H+ (R02736, EC 1.1.1.363, 1.1.1.49). Catalysed by glucose-6-phosphate 1-dehydrogenase: FBA2_01955.
* D-Glucono-1,5-lactone 6-phosphate <=> 6-Phospho-D-gluconate. D-Glucono-1,5-lactone 6-phosphate + H2O <=> 6-Phospho-D-gluconate (R02035, EC 3.1.1.31). Catalysed by 6-phosphogluconolactonase: FBA2_02620.
* 6-Phospho-D-gluconate <=> D-Ribulose 5-phosphate. 6-Phospho-D-gluconate + NADP+ <=> D-Ribulose 5-phosphate + CO2 + NADPH + H+ (R01528, EC 1.1.1.44). Catalysed by 6-phosphogluconate dehydrogenase: FBA2_01695, FBA2_06985.
* 6-Phospho-D-gluconate <=> D-Ribulose 5-phosphate. 6-Phospho-D-gluconate + NAD+ <=> D-Ribulose 5-phosphate + CO2 + NADH + H+ (R10221, EC 1.1.1.343). Catalysed by 6-phosphogluconate dehydrogenase: FBA2_01695, FBA2_06985.
* beta-D-Glucose 6-phosphate <=> D-Glucono-1,5-lactone 6-phosphate. beta-D-Glucose 6-phosphate + NAD+ <=> D-Glucono-1,5-lactone 6-phosphate + NADH + H+ (R10907, EC 1.1.1.363). Catalysed by glucose-6-phosphate 1-dehydrogenase: FBA2_01955.
* alpha-D-Glucose 6-phosphate <=> beta-D-Fructose 6-phosphate (R02740, EC 5.3.1.9). Catalysed by glucose-6-phosphate isomerase: pgi.
* alpha-D-Glucose 6-phosphate <=> D-Fructose 6-phosphate (R13199, EC 5.3.1.9). Catalysed by glucose-6-phosphate isomerase: pgi.
* D-Glucose 1-phosphate <=> D-Glucose 6-phosphate (R08639, EC 5.4.2.2). Catalysed by phosphoglucomutase: FBA2_02850.
* D-Glucose 6-phosphate <=> D-Glucose. ATP + D-Glucose <=> ADP + D-Glucose 6-phosphate (R00299, EC 2.7.1.2). Catalysed by glucokinase: FBA2_06730.
* D-Gluconic acid <=> 6-Phospho-D-gluconate. ATP + D-Gluconic acid <=> ADP + 6-Phospho-D-gluconate (R01737, EC 2.7.1.12). Catalysed by gluconokinase: FBA2_01700.
* D-Glucose 6-phosphate <=> D-Fructose 6-phosphate (R00771, EC 5.3.1.9). Catalysed by glucose-6-phosphate isomerase: pgi.
* 1D-myo-Inositol 3-phosphate <=> myo-Inositol. 1D-myo-Inositol 3-phosphate + H2O <=> myo-Inositol + Orthophosphate (R01187, EC 3.1.3.25). Catalysed by myo-inositol-1(or 4)-monophosphatase: FBA2_04235.
* Starch <=> Maltose + Dextrin. Starch <=> Dextrin + Maltose (R02112, EC 3.2.1.133). Catalysed by cyclomaltodextrinase / maltogenic alpha-amylase / neopullulanase: FBA2_00785.
* Maltodextrin <=> Maltose. Maltodextrin + H2O <=> Maltose (R11262, EC 3.2.1.133). Catalysed by cyclomaltodextrinase / maltogenic alpha-amylase / neopullulanase: FBA2_00785.
* AMP <=> ADP. ATP + AMP <=> 2 ADP (R00127, EC 2.7.4.3). Catalysed by adenylate kinase: FBA2_08930.
* IMP <=> 1-(5'-Phosphoribosyl)-5-formamido-4-imidazolecarboxamide. IMP + H2O <=> 1-(5'-Phosphoribosyl)-5-formamido-4-imidazolecarboxamide (R01127, EC 3.5.4.10). Catalysed by phosphoribosylaminoimidazolecarboxamide formyltransferase / IMP cyclohydrolase: FBA2_03420.
* IMP <=> Xanthosine 5'-phosphate. IMP + NAD+ + H2O <=> Xanthosine 5'-phosphate + NADH + H+ (R01130, EC 1.1.1.205). Catalysed by IMP dehydrogenase: FBA2_01590.
* Xanthosine 5'-phosphate <=> Xanthine. Xanthosine 5'-phosphate + Diphosphate <=> Xanthine + 5-Phospho-alpha-D-ribose 1-diphosphate (R02142, EC 2.4.2.22, 2.4.2.8). Catalysed by hypoxanthine phosphoribosyltransferase: FBA2_08085; xanthine phosphoribosyltransferase: FBA2_07825.
* L-Asparagine <=> L-Aspartate. L-Asparagine + H2O <=> L-Aspartate + Ammonia (R00485, EC 3.5.1.1). Catalysed by L-asparaginase: FBA2_08450.
* L-Asparagine <=> L-Aspartate. ATP + L-Aspartate + L-Glutamine + H2O <=> AMP + Diphosphate + L-Asparagine + L-Glutamate (R00578, EC 6.3.5.4). Catalysed by asparagine synthase (glutamine-hydrolysing): FBA2_03290.
* (S)-Lactate <=> Pyruvate. (S)-Lactate + NAD+ <=> Pyruvate + NADH + H+ (R00703, EC 1.1.1.27). Catalysed by L-lactate dehydrogenase: FBA2_08125.
* Ethanol <=> Acetaldehyde. Ethanol + NAD+ <=> Acetaldehyde + NADH + H+ (R00754, EC 1.1.1.1). Catalysed by acetaldehyde dehydrogenase / alcohol dehydrogenase: FBA2_01945.
* 5-Phosphoribosylamine <=> 5-Phospho-alpha-D-ribose 1-diphosphate. 5-Phosphoribosylamine + Diphosphate + L-Glutamate <=> L-Glutamine + 5-Phospho-alpha-D-ribose 1-diphosphate + H2O (R01072, EC 2.4.2.14). Catalysed by amidophosphoribosyltransferase: FBA2_03405.
* alpha-D-Glucose <=> beta-D-Glucose (R01602, EC 5.1.3.3). Catalysed by aldose 1-epimerase: FBA2_03965.
* beta-D-Glucose <=> beta-D-Glucose 6-phosphate. ATP + beta-D-Glucose <=> ADP + beta-D-Glucose 6-phosphate (R01600, EC 2.7.1.2). Catalysed by glucokinase: FBA2_06730.
* Apo-[acyl-carrier protein] <=> Acyl-carrier protein. CoA + Apo-[acyl-carrier protein] <=> Adenosine 3',5'-bisphosphate + Acyl-carrier protein (R01625, EC 2.7.8.7). Catalysed by holo-[acyl-carrier protein] synthase: FBA2_08165.
* alpha-D-Glucose <=> alpha-D-Glucose 6-phosphate. ATP + alpha-D-Glucose <=> ADP + alpha-D-Glucose 6-phosphate (R01786, EC 2.7.1.2). Catalysed by glucokinase: FBA2_06730.
* 5-Phosphoribosylamine <=> 5'-Phosphoribosylglycinamide. ATP + 5-Phosphoribosylamine + Glycine <=> ADP + Orthophosphate + 5'-Phosphoribosylglycinamide (R04144, EC 6.3.4.13). Catalysed by phosphoribosylamine---glycine ligase: FBA2_03425.
* 5'-Phosphoribosylglycinamide <=> 5'-Phosphoribosyl-N-formylglycinamide. 10-Formyltetrahydrofolate + 5'-Phosphoribosylglycinamide <=> Tetrahydrofolate + 5'-Phosphoribosyl-N-formylglycinamide (R04325, EC 2.1.2.2). Catalysed by phosphoribosylglycinamide formyltransferase 1: FBA2_03415.
* 5'-Phosphoribosyl-N-formylglycinamide <=> 2-(Formamido)-N1-(5'-phosphoribosyl)acetamidine. ATP + 5'-Phosphoribosyl-N-formylglycinamide + L-Glutamine + H2O <=> ADP + Orthophosphate + 2-(Formamido)-N1-(5'-phosphoribosyl)acetamidine + L-Glutamate (R04463, EC 6.3.5.3). Catalysed by phosphoribosylformylglycinamidine synthase subunit PurS: FBA2_03390; phosphoribosylformylglycinamidine synthase subunit PurQ / glutaminase: FBA2_03395; phosphoribosylformylglycinamidine synthase subunit PurL: FBA2_03400.
* 2-(Formamido)-N1-(5'-phosphoribosyl)acetamidine <=> Aminoimidazole ribotide. ATP + 2-(Formamido)-N1-(5'-phosphoribosyl)acetamidine <=> ADP + Orthophosphate + Aminoimidazole ribotide (R04208, EC 6.3.3.1). Catalysed by phosphoribosylformylglycinamidine cyclo-ligase: FBA2_03410.
* Aminoimidazole ribotide <=> 5-Carboxyamino-1-(5-phospho-D-ribosyl)imidazole. ATP + Aminoimidazole ribotide + HCO3- <=> ADP + Orthophosphate + 5-Carboxyamino-1-(5-phospho-D-ribosyl)imidazole (R07404, EC 6.3.4.18). Catalysed by 5-(carboxyamino)imidazole ribonucleotide synthase: FBA2_03375, FBA2_07820.
* 5-Carboxyamino-1-(5-phospho-D-ribosyl)imidazole <=> 1-(5-Phospho-D-ribosyl)-5-amino-4-imidazolecarboxylate (R07405, EC 5.4.99.18). Catalysed by 5-(carboxyamino)imidazole ribonucleotide mutase: FBA2_03370.
* 1-(5-Phospho-D-ribosyl)-5-amino-4-imidazolecarboxylate <=> 1-(5'-Phosphoribosyl)-5-amino-4-(N-succinocarboxamide)-imidazole. ATP + 1-(5-Phospho-D-ribosyl)-5-amino-4-imidazolecarboxylate + L-Aspartate <=> ADP + Orthophosphate + 1-(5'-Phosphoribosyl)-5-amino-4-(N-succinocarboxamide)-imidazole (R04591, EC 6.3.2.6). Catalysed by phosphoribosylaminoimidazole-succinocarboxamide synthase: FBA2_03385.
* 1-(5'-Phosphoribosyl)-5-amino-4-(N-succinocarboxamide)-imidazole <=> 1-(5'-Phosphoribosyl)-5-amino-4-imidazolecarboxamide. 1-(5'-Phosphoribosyl)-5-amino-4-(N-succinocarboxamide)-imidazole <=> Fumarate + 1-(5'-Phosphoribosyl)-5-amino-4-imidazolecarboxamide (R04559, EC 4.3.2.2). Catalysed by adenylosuccinate lyase: FBA2_03380, FBA2_07815.
* 1-(5'-Phosphoribosyl)-5-amino-4-imidazolecarboxamide <=> 1-(5'-Phosphoribosyl)-5-formamido-4-imidazolecarboxamide. 10-Formyltetrahydrofolate + 1-(5'-Phosphoribosyl)-5-amino-4-imidazolecarboxamide <=> Tetrahydrofolate + 1-(5'-Phosphoribosyl)-5-formamido-4-imidazolecarboxamide (R04560, EC 2.1.2.3). Catalysed by phosphoribosylaminoimidazolecarboxamide formyltransferase / IMP cyclohydrolase: FBA2_03420.
* Links Sinigrin and Sinigrin-6-phosphate. Sinigrin + Protein N(pi)-phospho-L-histidine <=> Sinigrin-6-phosphate + Protein histidine (R13791, EC 2.7.1.-). Catalysed by beta-glucoside PTS system EIICBA component: FBA2_05210.
* UDP-glucose <=> D-Glucose 1-phosphate. UTP + D-Glucose 1-phosphate <=> Diphosphate + UDP-glucose (R00289, EC 2.7.7.9). Catalysed by UTP--glucose-1-phosphate uridylyltransferase: FBA2_07495.
* D-Fructose <=> D-Fructose 6-phosphate. ATP + D-Fructose <=> ADP + D-Fructose 6-phosphate (R00760, EC 2.7.1.4). Catalysed by fructokinase: FBA2_01120, FBA2_02240.
* Sucrose <=> D-Fructose. Sucrose + H2O <=> D-Fructose + D-Glucose (R00801, EC 3.2.1.20, 3.2.1.26). Catalysed by alpha-glucosidase: FBA2_00795; beta-fructofuranosidase: FBA2_01130.
* Enzyme N6-(dihydrolipoyl)lysine + NAD+ <=> Enzyme N6-(lipoyl)lysine + NADH + H+ (R07618, EC 1.8.1.4). Catalysed by dihydrolipoyl dehydrogenase: FBA2_04225.
* Sinigrin-6-phosphate + H2O <=> Allyl isothiocyanate + Sulfate + D-Glucose 6-phosphate (R13792, EC 3.2.1.86). Catalysed by 6-phospho-beta-glucosidase: FBA2_08700.

Other genes on the map
* FBA2_03595: phosphate acyltransferase [K03621; EC 2.3.1.274]

Modules complete in this genome
* C10-C20 isoprenoid biosynthesis, bacteria (M00364)
* dTDP-L-Rha biosynthesis, Glc-1P => dTDP-L-Rha (M00793)
